Model Exported from COBRA Toolbox (hongzhonglu/yeast_GEM_multi_omics_analysis): Pyrimidine metabolism
Organism: Saccharomyces cerevisiae S288C
37 reactions and 23 genes.

1. carbamoyl-phosphate synthase (glutamine-hydrolysing) (r_0250)
   2 ATP + bicarbonate + H2O + L-glutamine => 2 ADP + carbamoyl phosphate + 2 H+ + L-glutamate + phosphate  (cytoplasm)
   Genes: URA2 [YJL130C] and CPA2 [YJR109C] and CPA1 [YOR303W]

2. aspartate carbamoyltransferase (r_0214)
   carbamoyl phosphate + L-aspartate => H+ + N-carbamoyl-L-aspartate + phosphate  (cytoplasm)
   Genes: URA2 [YJL130C]

3. dihydroorotase (r_0349)
   (S)-dihydroorotate + H2O <=> H+ + N-carbamoyl-L-aspartate  (cytoplasm)
   Genes: URA4 [YLR420W]

4. dCMP deaminase (r_0326)
   dCMP + H+ + H2O <=> ammonium + dUMP  (cytoplasm)
   Genes: DCD1 [YHR144C]

5. thymidylate synthase (r_1045)
   5,10-methylenetetrahydrofolate + dUMP => dihydrofolic acid + dTMP  (cytoplasm)
   Genes: CDC21 [YOR074C]

6. 5'-nucleotidase (dTMP) (r_1617)
   dTMP + H2O => phosphate + thymidine  (cytoplasm)
   Genes: YGK1 [YGL101W] or YBR242W

7. thymidine kinase (ATP:thymidine) (r_2074)
   ATP + thymidine => ADP + dTMP + H+  (cytoplasm)

8. 5'-nucleotidase (dUMP) (r_1618)
   dUMP + H2O => 2'-deoxyuridine + phosphate  (cytoplasm)

9. deoxyuridine kinase (ATP:deoxyuridine) (r_1734)
   2'-deoxyuridine + ATP => ADP + dUMP + H+  (cytoplasm)

10. dihydoorotic acid dehydrogenase (r_0453)
   (S)-dihydroorotate + fumarate => orotate + succinate  (cytoplasm)
   Genes: URA1 [YKL216W]

11. orotate phosphoribosyltransferase (r_0820)
   diphosphate + orotidine 5'-(dihydrogen phosphate) <=> orotate + PRPP  (cytoplasm)
   Genes: URA5 [YML106W] or URA10 [YMR271C]

12. nucleoside diphosphatase (r_0790)
   H2O + UDP => H+ + phosphate + UMP  (cytoplasm)
   Genes: YND1 [YER005W]

13. UMP kinase (r_1072)
   ATP + UMP => ADP + UDP  (cytoplasm)
   Genes: URA6 [YKL024C]

14. nucleoside-diphosphate kinase (ATP:UDP) (r_0811)
   ATP + UDP => ADP + UTP  (cytoplasm)
   Genes: YNK1 [YKL067W]

15. CTP synthase (glutamine) (r_0306)
   ATP + H2O + L-glutamine + UTP => ADP + CTP + 2 H+ + L-glutamate + phosphate  (cytoplasm)
   Genes: URA7 [YBL039C] or URA8 [YJR103W]

16. nucleoside triphosphatase (r_0806)
   CTP + H2O => CDP + H+ + phosphate  (cytoplasm)
   Genes: YND1 [YER005W]

17. nucleoside diphosphatase (r_0792)
   CDP + H2O => CMP + H+ + phosphate  (cytoplasm)
   Genes: YND1 [YER005W]

18. nucleoside diphosphate kinase (r_0795)
   ATP + CDP => ADP + CTP  (cytoplasm)
   Genes: YNK1 [YKL067W]

19. ribonucleoside-triphosphate reductase (CTP) (r_0971)
   CTP + H+ + TRX1 => dCTP + H2O + TRX1 disulphide  (cytoplasm)
   Genes: TRX2 [YGR209C]
   Note: alternative MetaNetX ID MNXR137378 (PR #220) | model.S(601,742) curated (PR #222)

20. ribonucleotide reductase (r_0976)
   CDP + H+ + TRX1 => dCDP + H2O + TRX1 disulphide  (cytoplasm)
   Genes: RNR1 [YER070W] or RNR4 [YGR180C] or RNR3 [YIL066C] or RNR2 [YJL026W]
   Note: alternative MetaNetX ID MNXR137339 (PR #220) | model.S(601,747) curated (PR #222)

21. cytidylate kinase (dCMP) (r_1704)
   ATP + dCMP <=> ADP + dCDP  (cytoplasm)
   Genes: URA6 [YKL024C]

22. CTP synthase (NH3) (r_0307)
   ammonium + ATP + UTP => ADP + CTP + 2 H+ + phosphate  (cytoplasm)
   Genes: URA7 [YBL039C] or URA8 [YJR103W]

23. nucleoside triphosphatase (r_0805)
   H2O + UTP => H+ + phosphate + UDP  (cytoplasm)
   Genes: YND1 [YER005W]

24. ribonucleoside-triphosphate reductase (UTP) (r_0973)
   H+ + UTP + TRX1 => dUTP + H2O + TRX1 disulphide  (cytoplasm)
   Genes: TRX2 [YGR209C]
   Note: alternative MetaNetX ID MNXR137379 (PR #220) | model.S(601,744) curated (PR #222)

25. orotidine-5'-phosphate decarboxylase (r_0821)
   H+ + orotidine 5'-(dihydrogen phosphate) => CO2 + UMP  (cytoplasm)
   Genes: URA3 [YEL021W]

26. ribonucleotide reductase (r_0977)
   CDP + H+ + TRX1 => dCDP + H2O + TRX1 disulphide  (cytoplasm)
   Genes: RNR1 [YER070W] or RNR4 [YGR180C] or RNR3 [YIL066C] or RNR2 [YJL026W]
   Note: alternative MetaNetX ID MNXR137339 (PR #220) | model.S(607,748) curated (PR #222)

27. 5'-nucleotidase (dCMP) (r_1615)
   dCMP + H2O => deoxycytidine + phosphate  (cytoplasm)
   Genes: YGK1 [YGL101W] or YBR242W

28. CMP nucleosidase (r_1690)
   CMP + H2O => cytosine + ribose-5-phosphate  (cytoplasm)

29. cytidylate kinase (CMP) (r_1703)
   ATP + CMP => ADP + CDP  (cytoplasm)
   Genes: URA6 [YKL024C]

30. alkaline phosphatase (r_4357)
   H2O + uridine 2'-phosphate => phosphate + uridine  (cytoplasm)

31. pyrimidine-nucleoside phosphorylase (uracil) (r_2031)
   phosphate + uridine <=> alpha-D-ribose 1-phosphate(2-) + uracil  (cytoplasm)

32. uridine hydrolase (r_4045)
   H2O + uridine => D-ribose + uracil  (cytoplasm)
   Genes: URH1 [YDR400W]

33. Uridine 3'-monophosphate phosphohydrolase (r_4359)
   H2O + 3'-UMP => phosphate + uridine  (cytoplasm)

34. alkaline phosphatase (r_4370)
   H2O + cytidine 2'-phosphate => cytidine + phosphate  (cytoplasm)

35. cytidine nucleosidase (r_4756)
   cytidine + H2O => cytosine + D-ribose  (cytoplasm)
   Genes: URH1 [YDR400W]
   Note: New rxns from databases curation (PR #304)

36. deoxynucleotide 3'-phosphatase (r_4413)
   H2O + thymidine 3'-monophosphate => phosphate + thymidine  (cytoplasm)

37. nucleotide-specific phosphatase (thymidine 5'-monophosphate) (r_4436)
   H2O + thymidine 5'-monophosphate => phosphate + thymidine  (cytoplasm)
   Note: added after the Biolog update (PR #149); thymidine 5'-monophosphate_P Source